Pentose and glucuronate interconversions in Staphylococcus aureus subsp. aureus 6850
Subsystem of 1392476.3 (emmamglass/PATHGENN), a genome-scale metabolic model of Staphylococcus aureus subsp. aureus 6850. It holds 9 reactions and 13 genes.
The model file names no subsystems; reactions are grouped by the subsystem or pathway that their identifiers have in BiGG, VMH, KEGG or MetaCyc, so a group may be only a fragment of its pathway.
Identifiers like sam:MW0232 are KEGG genes, often of other species, which seem to stand in for this genome's matching genes.

1. D-Ribitol-5-phosphate:NADP+ 2-oxidoreductase, EC 1.1.1.137, 1.1.1.405
   Ribitol 5-phosphate + NADP <-> NADPH + H+ + D-Ribulose5-phosphate  (cytosol)
   Genes: sam:MW0232 or saue:RSAU_000196

2. ATP:D-ribulose 5-phosphotransferase, EC 2.7.1.16
   alpha-D-Ribulose + ATP <-> ADP + H+ + D-Ribulose5-phosphate  (cytosol)
   Genes: saue:RSAU_000504

3. 2,3-cis-polyol(DPN) dehydrogenase (C3-5), EC 1.1.1.9
   Xylitol + NAD <-> D-Lyxulose + NADH + H+  (cytosol)
   Genes: saue:RSAU_000193 or sau:SA0240

4. 2,5-dioxopentanoate:NADP+ 5-oxidoreductase, EC 1.2.1.26, 1.2.1.3
   2,5-Dioxopentanoate + H2O + NADP <-> NADPH + 2-Oxoglutarate + 2 H+  (cytosol)
   Genes: sue:SAOV_0114 or sue:SAOV_2023 or saue:RSAU_001960

5. ATP:L-ribulose 5-phosphotransferase, EC 2.7.1.16
   L-Ribulose + ATP <-> L-ribulose-5-phosphate + ADP + H+  (cytosol)
   Genes: saue:RSAU_000504

6. Ribulose Phosphate 3 Epimerase, EC 5.-.-.-, 5.1.3.1, 5.1.3.22
   L-ribulose-5-phosphate <-> L-Xylulose 5-phosphate  (cytosol)
   Genes: src:M271_39285

7. GALU, EC 2.7.7.9
   UTP + Glucose-1-phosphate <-> PPi + UDP-glucose  (cytosol)
   Genes: sam:MW2419

8. D-Altronate:NAD+ 3-oxidoreductase, EC 1.1.1.58
   D-Altronate + NAD <-> D-Tagaturonate + NADH + H+  (cytosol)
   Genes: sbu:SpiBuddy_3010

9. CTP:D-ribitol-5-phosphate cytidylyltransferase, EC 2.7.7.40
   CTP + Ribitol 5-phosphate <-> CDP-ribitol + PPi  (cytosol)
   Genes: sau:SA0245 or saue:RSAU_000195

Genes: sam:MW0232, saue:RSAU_000196, saue:RSAU_000193, sau:SA0240, sue:SAOV_0114, sue:SAOV_2023, saue:RSAU_001960, saue:RSAU_000504, sam:MW2419, src:M271_39285, sbu:SpiBuddy_3010, sau:SA0245, saue:RSAU_000195